AGORA2 Salmonella enterica subsp enterica serovar Enteritidis str 635290 58: Peptide metabolism
Organism: Salmonella enterica subsp enterica serovar Enteritidis str 635290 58
18 reactions and 7 genes.

1. Hydrolysis of L-alanyl-L-aspartate (ALAASP1c), EC 3.4.11.23
   L-alanyl-L-aspartate + H2O ⇌ L-alanine + L-aspartate  (cytosol)
   Genes: SEEE9058_RS39095 or SEEE9058_RS31020 or SEEE9058_RS39605 or SEEE9058_RS42020 or SEEE9058_RS38920 or SEEE9058_RS37065 or (SEEE9058_RS26665 or SEEE9058_RS38920)

2. Hydrolysis of L-alanyl-L-glutamine (ALAGLN1c), EC 3.4.11.23
   L-alanyl-L-glutamine + H2O ⇌ L-alanine + L-glutamine  (cytosol)
   Genes: SEEE9058_RS39095 or SEEE9058_RS31020 or SEEE9058_RS39605 or SEEE9058_RS42020 or SEEE9058_RS38920 or SEEE9058_RS37065 or (SEEE9058_RS26665 or SEEE9058_RS38920)

3. Hydrolysis of L-alanyl-L-glutamate (ALAGLU1c), EC 3.4.11.23
   L-alanyl-L-glutamate + H2O ⇌ L-alanine + L-glutamate  (cytosol)
   Genes: SEEE9058_RS39095 or SEEE9058_RS31020 or SEEE9058_RS39605 or SEEE9058_RS42020 or SEEE9058_RS38920 or SEEE9058_RS37065 or (SEEE9058_RS38920 or SEEE9058_RS26665)

4. Hydrolysis of L-alanylglycine (ALAGLY1c), EC 3.4.11.23
   L-alanylglycine + H2O ⇌ L-alanine + Glycine  (cytosol)
   Genes: SEEE9058_RS39095 or SEEE9058_RS31020 or SEEE9058_RS39605 or SEEE9058_RS42020 or SEEE9058_RS38920 or SEEE9058_RS37065 or (SEEE9058_RS26665 or SEEE9058_RS38920)

5. Hydrolysis of L-alanyl-L-histidine (ALAHIS1c), EC 3.4.11.23
   L-alanyl-L-histidine + H2O ⇌ L-alanine + L-histidine  (cytosol)
   Genes: SEEE9058_RS39095 or SEEE9058_RS31020 or SEEE9058_RS39605 or SEEE9058_RS42020 or SEEE9058_RS38920 or SEEE9058_RS37065 or (SEEE9058_RS38920 or SEEE9058_RS26665)

6. Hydrolysis of L-alanyl-L-leucine (ALALEU1c), EC 3.4.11.23
   L-alanyl-L-leucine + H2O ⇌ L-alanine + L-leucine  (cytosol)
   Genes: SEEE9058_RS39095 or SEEE9058_RS31020 or SEEE9058_RS39605 or SEEE9058_RS42020 or SEEE9058_RS38920 or SEEE9058_RS37065 or (SEEE9058_RS26665 or SEEE9058_RS38920)

7. Hydrolysis of L-alanyl-L-threonine (ALATHR1c), EC 3.4.11.23
   L-alanyl-L-threonine + H2O ⇌ L-alanine + L-threonine  (cytosol)
   Genes: SEEE9058_RS39095 or SEEE9058_RS31020 or SEEE9058_RS39605 or SEEE9058_RS42020 or SEEE9058_RS38920 or SEEE9058_RS37065 or (SEEE9058_RS38920 or SEEE9058_RS26665)

8. Hydrolysis of L-methionyl-L-alanine (METALA1c), EC 3.4.11.23
   H2O + L-methionyl-L-alanine ⇌ L-alanine + L-methionine  (cytosol)
   Genes: SEEE9058_RS39095 or SEEE9058_RS31020 or SEEE9058_RS39605 or SEEE9058_RS42020 or SEEE9058_RS38920 or SEEE9058_RS37065 or (SEEE9058_RS38920 or SEEE9058_RS26665)

9. Hydrolysis of Glycyl-L-methionine (GLYMET1c), EC 3.4.11.23
   Glycyl-L-methionine + H2O ⇌ Glycine + L-methionine  (cytosol)
   Genes: SEEE9058_RS39095 or SEEE9058_RS31020 or SEEE9058_RS39605 or SEEE9058_RS42020 or SEEE9058_RS38920 or SEEE9058_RS37065 or (SEEE9058_RS38920 or SEEE9058_RS26665)

10. Hydrolysis of Glycyl-L-asparagine (GLYASN1c), EC 3.4.11.23
   Glycyl-L-asparagine + H2O ⇌ L-asparagine + Glycine  (cytosol)
   Genes: SEEE9058_RS39095 or SEEE9058_RS31020 or SEEE9058_RS39605 or SEEE9058_RS42020 or SEEE9058_RS38920 or SEEE9058_RS37065 or (SEEE9058_RS38920 or SEEE9058_RS26665)

11. Hydrolysis of Glycyl-L-aspartate (GLYASP1c), EC 3.4.11.23
   Glycyl-L-aspartate + H2O ⇌ L-aspartate + Glycine  (cytosol)
   Genes: SEEE9058_RS39095 or SEEE9058_RS31020 or SEEE9058_RS39605 or SEEE9058_RS42020 or SEEE9058_RS38920 or SEEE9058_RS37065 or (SEEE9058_RS26665 or SEEE9058_RS38920)

12. Hydrolysis of Glycyl-L-glutamine (GLYGLN1c), EC 3.4.11.23
   Glycyl-L-glutamine + H2O ⇌ L-glutamine + Glycine  (cytosol)
   Genes: SEEE9058_RS39095 or SEEE9058_RS31020 or SEEE9058_RS39605 or SEEE9058_RS42020 or SEEE9058_RS38920 or SEEE9058_RS37065 or (SEEE9058_RS26665 or SEEE9058_RS38920)

13. Hydrolysis of Glycyl-L-glutamate (GLYGLU1c), EC 3.4.11.23
   Glycyl-L-glutamate + H2O ⇌ L-glutamate + Glycine  (cytosol)
   Genes: SEEE9058_RS39095 or SEEE9058_RS31020 or SEEE9058_RS39605 or SEEE9058_RS42020 or SEEE9058_RS38920 or SEEE9058_RS37065 or (SEEE9058_RS38920 or SEEE9058_RS26665)

14. Hydrolysis of Glycylleucine (GLYLEUHYDROc), EC 3.4.11.2
   Glycylleucine + H2O ⇌ Glycine + L-leucine  (cytosol)
   Genes: SEEE9058_RS39095 or SEEE9058_RS31020 or SEEE9058_RS39605 or SEEE9058_RS42020 or SEEE9058_RS38920 or SEEE9058_RS37065 or (SEEE9058_RS38920 or SEEE9058_RS26665)

15. Hydrolysis of Glycylphenylalanine (GLYPHEHYc), EC 3.4.11.2
   Glycylphenylalanine + H2O ⇌ Glycine + L-phenylalanine  (cytosol)
   Genes: SEEE9058_RS39095 or SEEE9058_RS31020 or SEEE9058_RS39605 or SEEE9058_RS42020 or SEEE9058_RS38920 or SEEE9058_RS37065 or (SEEE9058_RS26665 or SEEE9058_RS38920)

16. Hydrolysis of Prolylglycine (GLYPROPRO1c), EC 3.4.13.18
   Glycylproline + H2O ⇌ Glycine + L-proline  (cytosol)
   Genes: SEEE9058_RS39095 or SEEE9058_RS31020 or SEEE9058_RS39605 or SEEE9058_RS42020 or SEEE9058_RS38920 or SEEE9058_RS37065 or (SEEE9058_RS26665 or SEEE9058_RS38920)

17. Hydrolysis of Glycyl-L-tyrosine (GLYTYR1c), EC 3.4.11.23
   Glycyl-L-tyrosine + H2O ⇌ Glycine + L-tyrosine  (cytosol)
   Genes: SEEE9058_RS39095 or SEEE9058_RS31020 or SEEE9058_RS39605 or SEEE9058_RS42020 or SEEE9058_RS38920 or SEEE9058_RS37065 or (SEEE9058_RS26665 or SEEE9058_RS38920)

18. Gly-Cys aminopeptidase (AMPTASEGC)
   Gly-Cys + H2O → L-cysteine + Glycine  (cytosol)
   Genes: SEEE9058_RS39095 or SEEE9058_RS31020 or SEEE9058_RS39605 or SEEE9058_RS42020 or SEEE9058_RS38920 or SEEE9058_RS37065 or (SEEE9058_RS26665 or SEEE9058_RS38920)